Reactions with no subsystem in Mycoplasmoides pneumoniae M129
Subsystem of M_pneumoniae_iJW145 (Nikku03/cell), a genome-scale metabolic model of Mycoplasmoides pneumoniae M129. It holds 82 reactions and 17 genes.

reaction | equation | compartment | EC | gene rule | PMID
SINK: L-Threonine[e] | L-Threonine <-> L-Threonine_b | extra_organism | - | - | -
SINK: L-Leucine[e] | L-Leucine <-> L-Leucine_b | extra_organism | - | - | -
SINK: L-Arginine[e] | L-Arginine <-> L-Arginine_b | extra_organism | - | - | -
SINK: L-Cysteine[e] | L-Cysteine <-> L-Cysteine_b | extra_organism | - | - | -
SINK: Adenine[e] | Adenine <-> Adenine_b | extra_organism | - | - | -
dGTP:3-phospho-D-glycerate 1-phosphotransferase | dGTP + 3-Phospho-D-glycerate <-> 1,3-Bisphospho-D-glycerate + dGDP | cytosol | - | MPN429 | -
GTP:3-phospho-D-glycerate 1-phosphotransferase | 3-Phospho-D-glycerate + GTP <-> 1,3-Bisphospho-D-glycerate + GDP | cytosol | - | MPN429 | -
SINK: L-Glutamate[e] | L-Glutamate <-> L-Glutamate_b | extra_organism | - | - | -
SINK: L-Aspartate[e] | L-Aspartate <-> L-Aspartate_b | extra_organism | - | - | -
D-Mannitol-1-phosphate:NAD+ 5-oxidoreductase | D-Mannitol 1-phosphate + NAD+ <-> H+ + D-Fructose 6-phosphate + NADH | cytosol | - | MPN652 | -
SINK: L-Lysine[e] | L-Lysine <-> L-Lysine_b | extra_organism | - | - | -
SINK: L-Asparagine[e] | L-Asparagine <-> L-Asparagine_b | extra_organism | - | - | -
phosphatidylcholine avylhydrolase (Mpn) | Phosphatidylcholine (Mpn) + 2 H2O <-> 2 Fatty Acid (Mpn) + sn-Glycero-3-phosphocholine | cytosol | - | MPN445 | -
SINK: L-Alanine[e] | L-Alanine <-> L-Alanine_b | extra_organism | - | - | -
SINK: CO2[e] | CO2 <-> CO2_b | extra_organism | - | - | -
SINK: L-Isoleucine[e] | L-Isoleucine <-> L-Isoleucine_b | extra_organism | - | - | -
SINK: Glycine[e] | Glycine <-> Glycine_b | extra_organism | - | - | -
SINK: L-Tryptophan[e] | L-Tryptophan <-> L-Tryptophan_b | extra_organism | - | - | -
SINK: L-Methionine[e] | L-Methionine <-> L-Methionine_b | extra_organism | - | - | -
SOURCE: H+[e] | H+_b <-> H+ | extra_organism | - | - | -
SINK: L-Serine[e] | L-Serine <-> L-Serine_b | extra_organism | - | - | -
SOURCE: Fatty Acid (Mpn) [e] | Fatty Acid (Mpn)_b <-> Fatty Acid (Mpn) | extra_organism | - | - | -
SOURCE: Water[e] | H2O_b <-> H2O | extra_organism | - | - | -
SINK: L-Histidine[e] | L-Histidine <-> L-Histidine_b | extra_organism | - | - | -
SINK: L-Valine[e] | L-Valine <-> L-Valine_b | extra_organism | - | - | -
SINK: L-Glutamine[e] | L-Glutamine <-> L-Glutamine_b | extra_organism | - | - | -
NADH oxidase (H2O-forming) | Oxygen + 2 H+ + 2 NADH <-> 2 NAD+ + 2 H2O | cytosol | - | MPN394 | -
SINK: Orthophosphate[e] | Orthophosphate <-> Orthophosphate_b | extra_organism | - | - | -
SINK: L-Tyrosine[e] | L-Tyrosine <-> L-Tyrosine_b | extra_organism | - | - | -
SINK: L-Phenylalanine[e] | L-Phenylalanine <-> L-Phenylalanine_b | extra_organism | - | - | -
SINK: NH3[e] | NH3 <-> NH3_b | extra_organism | - | - | -
2-oxoglutarate dehydrogenase, lipoamidedehydrogenase compone | NAD+ + Dihydrolipoamide <-> H+ + Lipoamide + NADH | cytosol | - | MPN390 | -
Pyruvate:lipoamide 2-oxidoreductase(decarboxylating andacceptor-acetylating) | Pyruvate + H+ + Lipoamide -> CO2 + S-Acetyldihydrolipoamide | cytosol | - | MPN392 and MPN393 | -
SINK: Biomass[e] | Biomass <-> Biomass_b | extra_organism | - | - | -
SINK: L-Proline[e] | L-Proline <-> L-Proline_b | extra_organism | - | - | -
SINK: Choline[e] | Choline <-> Choline_b | extra_organism | - | - | -
SOURCE: Pyridoxal[e] | Pyridoxal_b -> Pyridoxal | extra_organism | - | - | -
apoACP synthesis | 3 L-Methionyl-tRNA(Met) + Glycyl-tRNA(Gly) + 4 L-Glutaminyl-tRNA(Gln) + 12 L-Leucyl-tRNA(Leu) + 3 L-Asparaginyl-tRNA(Asn) + 4 L-Alanyl-tRNA(Ala) + 5 L-Seryl-tRNA(Ser) + 6 L-Aspartyl-tRNA(Asp) + N-Formylmethionyl-tRNA(Met) + L-Histidyl-tRNA(His) + 5 L-Valyl-tRNA(Val) + 5 L-Phenylalanyl-tRNA(Phe) + 2 L-Arginyl-tRNA(Arg) + 199 H2O + L-Threonyl-tRNA(Thr) + 199 ATP + 8 L-Isoleucyl-tRNA(Ile) + L-Prolyl-tRNA(Pro) + 11 L-Lysyl-tRNA(Lys) + 11 L-Glutamyl-tRNA(Glu) -> 3 tRNA(Asn) + apoprotein + 11 tRNA(Glu) + tRNA(Thr) + 199 Orthophosphate + 5 tRNA(Val) + 4 tRNA(Ala) + 2 tRNA(Arg) + 199 ADP + 5 tRNA(Ser) + 4 tRNA(Met) + tRNA(Pro) + 8 tRNA(Ile) + 6 tRNA(Asp) + tRNA(His) + 5 tRNA(Phe) + 282 H+ + tRNA(Gly) + 12 tRNA(Leu) + 11 tRNA(Lys) + 4 tRNA(Gln) | cytosol | - | - | -
SOURCE: Cytidine[e] | Cytidine_b -> Cytidine | extra_organism | - | - | -
SOURCE: (L)-Ascorbate[e] | Ascorbate_b -> Ascorbate | extra_organism | - | - | - Closed in the default model.
SINK: Adenosine 3',5'-bisphosphate[i] | Adenosine 3',5'-bisphosphate -> Adenosine 3',5'-bisphosphate_b | cytosol | - | - | -
CTP:pyruvate O2-phosphotransferase (R) | H+ + Phosphoenolpyruvate + CDP -> CTP + Pyruvate | cytosol | - | MPN303 | -
RNA synthesis (Mpn) | 18 CTP + 25 UTP + 69 ATP + 40 H2O + 28 GTP -> 100 Pyrophosphate + 40 Orthophosphate + 40 H+ + RNA (Mpn) + 40 ADP | cytosol | - | MPN516 | -
RNA degradation (Mpn) | RNA (Mpn) + 100 H2O -> 29 AMP + 28 GMP + 100 H+ + 18 CMP + 25 UMP | cytosol | - | - | -
biomass production (Mpn) | 167760 D-Glucose 6-phosphate + 6837 L-Proline + 100 NADPH + 1981 Adenosine + 2489 L-Threonine + 148168 phosphatidic acid (Mpn) + 9318 L-Aspartate + 3913 L-Arginine + 16049 Protein (Mpn) + 67 L-Cysteine + 100 Pyridoxal phosphate + 100 Thiamin diphosphate + 5122 L-Phenylalanine + 1864 L-Tryptophan + 41537 Orthophosphate + 9824 L-Alanine + 100 5-Formyltetrahydrofolate + 2793 L-Valine + 1681 DNA (Mpn) + 294 L-Glutamine + 18651 L-Glutamate + 100 CoA + 1370 L-Methionine + 2015 RNA (Mpn) + 100 NADP+ + 54 L-Asparagine + 63702 glycolipid (Mpn) + 100 S-Adenosyl-L-methionine + 1858 L-Isoleucine + 1741 L-Lysine + 100 FAD + 1366 L-Tyrosine + 2422 L-Histidine + 3 acyl carrier protein + 1657 Guanosine + 2541 Uridine + 21313 L-Leucine + 100 CDPcholine + 503 Cytidine + 3202 L-Serine + 1242 Thymidine + 9220 Glycine -> 1000000 Biomass | cytosol | - | - | -
SOURCE: Guanine[e] | Guanine_b -> Guanine | extra_organism | - | - | -
SOURCE: D-Ribose[e] | D-Ribose_b -> D-Ribose | extra_organism | - | - | -
SOURCE: Folic Acid[e] | Folic acid_b -> Folic acid | extra_organism | - | - | -
Adenosine 3',5'-bisphosphate 3'(2')-phosphohydrolase | Adenosine 3',5'-bisphosphate + H2O -> AMP + Orthophosphate | cytosol | - | - | -
SOURCE: Thiamine[e] | Thiamin_b -> Thiamin | extra_organism | - | - | -
Glycerone phosphate phosphohydrolase (alkaline optimum) | Dihydroxyacetone phosphate + H2O -> Glycerone + Orthophosphate | cytosol | - | - | -
glycolipid synthesis (Mpn) | 3 UDP-D-galactose + 3 UDPglucose + Diacylglycerol (Mpn) -> 6 UDP + 6 H+ + glycolipid (Mpn) | cytosol | - | MPN483 | -
SOURCE: Glucose[e] | D-Glucose_b -> D-Glucose | extra_organism | - | - | -
atp consumption proxy | ATP + H2O -> Orthophosphate + H+ + ADP | cytosol | - | - | -
SOURCE: Uracil[e] | Uracil_b -> Uracil | extra_organism | - | - | -
SOURCE: Oxygen[e] | Oxygen_b -> Oxygen | extra_organism | - | - | -
SINK: NADP+[i] | NADP+ -> NADP+_b | cytosol | - | - | -
SOURCE: Riboflavin[e] | Riboflavin_b -> Riboflavin | extra_organism | - | - | -
SOURCE: Glycerol[e] | Glycerol_b -> Glycerol | extra_organism | - | - | -
SINK: L-homocysteine[e] | L-Homocysteine -> L-Homocysteine_b | extra_organism | - | - | -
UTP:pyruvate O2-phosphotransferase (R) | UDP + H+ + Phosphoenolpyruvate -> UTP + Pyruvate | cytosol | - | MPN303 | -
SOURCE: Pantetheine[e] | Pantetheine_b -> Pantetheine | extra_organism | - | - | -
SOURCE: Mannitol[e] | Mannitol_b -> Mannitol | extra_organism | - | - | - Closed in the default model.
SOURCE: Thymine[e] | Thymine_b -> Thymine | extra_organism | - | - | -
SOURCE: sn-Glycerol 3-phosphate[e] | sn-Glycerol 3-phosphate_b -> sn-Glycerol 3-phosphate | extra_organism | - | - | -
SOURCE: D-Mannose[e] | D-Mannose_b -> D-Mannose | extra_organism | - | - | - Closed in the default model.
Protein synthesis  (Mpn) | 3 L-Cysteinyl-tRNA(Cys) + 5 L-Methionyl-tRNA(Met) + 21 Glycyl-tRNA(Gly) + 17 L-Glutaminyl-tRNA(Gln) + 29 L-Leucyl-tRNA(Leu) + 3 L-Tryptophanyl-tRNA(Trp) + 20 L-Asparaginyl-tRNA(Asn) + 27 L-Alanyl-tRNA(Ala) + 21 L-Seryl-tRNA(Ser) + 18 L-Aspartyl-tRNA(Asp) + N-Formylmethionyl-tRNA(Met) + 6 L-Histidyl-tRNA(His) + 25 L-Valyl-tRNA(Val) + 15 L-Phenylalanyl-tRNA(Phe) + 13 L-Arginyl-tRNA(Arg) + 482 H2O + 21 L-Threonyl-tRNA(Thr) + 826 ATP + 22 L-Isoleucyl-tRNA(Ile) + 14 L-Prolyl-tRNA(Pro) + 32 L-Lysyl-tRNA(Lys) + 22 L-Glutamyl-tRNA(Glu) + 10 L-Tyrosyl-tRNA(Tyr) -> 20 tRNA(Asn) + Formate + 826 ADP + 21 tRNA(Ser) + 10 tRNA(Tyr) + 18 tRNA(Asp) + 6 tRNA(His) + Protein (Mpn) + 826 H+ + 21 tRNA(Gly) + 29 tRNA(Leu) + 17 tRNA(Gln) + 3 tRNA(Trp) + 22 tRNA(Glu) + 21 tRNA(Thr) + 25 tRNA(Val) + 826 Orthophosphate + 13 tRNA(Arg) + 27 tRNA(Ala) + 14 tRNA(Pro) + 6 tRNA(Met) + 22 tRNA(Ile) + 3 tRNA(Cys) + 15 tRNA(Phe) + 32 tRNA(Lys) | cytosol | - | - | -
Formate:NAD+ oxidoreductase | Formate + NAD+ <-> NADH + CO2 | cytosol | - | - | -
DnaK catalyzed protein folding (Mpn) | Protein (Mpn) + ATP + H2O -> Orthophosphate + H+ + ADP + DnaK-folded protein (Mpn) | cytosol | - | MPN434 and MPN002 and MPN120 | -
protein degradation (Mpn) | Protein (Mpn) + 688 ATP + 1032 H2O -> 22 L-Isoleucine + 14 L-Proline + 32 L-Lysine + 688 ADP + 10 L-Tyrosine + 21 L-Threonine + 6 L-Histidine + 18 L-Aspartate + 13 L-Arginine + 3 L-Cysteine + 688 H+ + 29 L-Leucine + 3 L-Tryptophan + 15 L-Phenylalanine + 688 Orthophosphate + 27 L-Alanine + 25 L-Valine + 17 L-Glutamine + 22 L-Glutamate + 21 L-Serine + 6 L-Methionine + 20 L-Asparagine + 21 Glycine | cytosol | - | - | -
GroEL catalyzed protein folding (Mpn) | Protein (Mpn) + 7 ATP + 7 H2O -> 7 Orthophosphate + GroEL-folded protein (Mpn) + 7 H+ + 7 ADP | cytosol | - | MPN573 and MPN574 | -
DNA synthesis (Mpn) | 30 dATP + 30 dTTP + 20 dCTP + 140 ATP + 20 dGTP + 140 H2O -> 100 Pyrophosphate + 140 Orthophosphate + 140 H+ + DNA (Mpn) + 140 ADP | cytosol | - | MPN034 and MPN378 | -
SOURCE: Phosphatidylcholine (Mpn) | Phosphatidylcholine (Mpn)_b -> Phosphatidylcholine (Mpn) | extra_organism | - | - | - Closed in the default model.
SINK: Acetate[e] | Acetate -> Acetate_b | extra_organism | - | - | -
dUMP + H2O >=< Deoxyuridine + Orthophosphate | dUMP + H2O -> Orthophosphate + Deoxyuridine | cytosol | - | - | -
SINK: 5mcDNA (Mpn) | 5mcDNA (Mpn) -> 5mcDNA (Mpn)_b | cytosol | - | - | -
SINK: H2O2[e] | H2O2 -> H2O2_b | extra_organism | - | - | -
SOURCE: dCytidine[e] | Deoxycytidine_b -> Deoxycytidine | extra_organism | - | - | -
SINK: (S)-Lactate[e] | (S)-Lactate -> (S)-Lactate_b | extra_organism | - | - | -
SOURCE: Nicotinate[e] | Nicotinate_b -> Nicotinate | extra_organism | - | - | -
SINK: L-Ornithine[e] | L-Ornithine -> L-Ornithine_b | extra_organism | - | - | - Closed in the default model.
SOURCE: D-Fructose[e] | D-Fructose_b -> D-Fructose | extra_organism | - | - | - Closed in the default model.